Pathway: Metabolic pathways - Brugia malayi (filaria) (part 1 of 6)
KEGG pathway bmy01100
Organism: Brugia malayi (filaria) (Eukaryotes > Animals > other Ecdysozoa > Nematodes)
The steps and any description are KEGG's general ones. This genome's genes are matched to them by orthology.
Only part of this genome's gene assignments is listed here.
Class: Pathway map

Fatty acid biosynthesis, elongation (module M00083, complete in this genome)
1) Acetyl-[acyl-carrier protein] + Malonyl-[acyl-carrier protein] <=> Acetoacetyl-[acp]. Acetyl-[acyl-carrier protein] + Malonyl-[acyl-carrier protein] <=> Acetoacetyl-[acp] + CO2 + Acyl-carrier protein (R04355, EC 2.3.1.179, 2.3.1.85). Catalysed by fatty acid synthase, animal type: Bm3778 (BM_BM3778); 3-oxoacyl-[acyl-carrier-protein] synthase II: Bm13845 (BM_BM13845).
2) Acetoacetyl-[acp] <=> (3R)-3-Hydroxybutanoyl-[acyl-carrier protein]. (3R)-3-Hydroxybutanoyl-[acyl-carrier protein] + NADP+ <=> Acetoacetyl-[acp] + NADPH + H+ (R04533, EC 2.3.1.85). Catalysed by fatty acid synthase, animal type: Bm3778.
3) (3R)-3-Hydroxybutanoyl-[acyl-carrier protein] <=> But-2-enoyl-[acyl-carrier protein]. (3R)-3-Hydroxybutanoyl-[acyl-carrier protein] <=> But-2-enoyl-[acyl-carrier protein] + H2O (R04428, EC 2.3.1.85). Catalysed by fatty acid synthase, animal type: Bm3778.
4) But-2-enoyl-[acyl-carrier protein] <=> Butyryl-[acp]. Butyryl-[acp] + NADP+ <=> But-2-enoyl-[acyl-carrier protein] + NADPH + H+ (R04430, EC 2.3.1.85, 1.3.1.-). Catalysed by fatty acid synthase, animal type: Bm3778; mitochondrial enoyl-[acyl-carrier protein] reductase / trans-2-enoyl-CoA reductase: Bm13654 (BM_BM13654).
5) Butyryl-[acp] + Malonyl-[acyl-carrier protein] <=> 3-Oxohexanoyl-[acp]. Butyryl-[acp] + Malonyl-[acyl-carrier protein] <=> 3-Oxohexanoyl-[acp] + CO2 + Acyl-carrier protein (R04952, EC 2.3.1.179, 2.3.1.85). Catalysed by fatty acid synthase, animal type: Bm3778; 3-oxoacyl-[acyl-carrier-protein] synthase II: Bm13845.
6) 3-Oxohexanoyl-[acp] <=> (3R)-3-Hydroxyhexanoyl-[acyl-carrier protein]. (3R)-3-Hydroxyhexanoyl-[acyl-carrier protein] + NADP+ <=> 3-Oxohexanoyl-[acp] + NADPH + H+ (R04953, EC 2.3.1.85). Catalysed by fatty acid synthase, animal type: Bm3778.
7) (3R)-3-Hydroxyhexanoyl-[acyl-carrier protein] <=> trans-Hex-2-enoyl-[acp]. (3R)-3-Hydroxyhexanoyl-[acyl-carrier protein] <=> trans-Hex-2-enoyl-[acp] + H2O (R04954, EC 2.3.1.85). Catalysed by fatty acid synthase, animal type: Bm3778.
8) trans-Hex-2-enoyl-[acp] <=> Hexanoyl-[acp]. Hexanoyl-[acp] + NADP+ <=> trans-Hex-2-enoyl-[acp] + NADPH + H+ (R04956, EC 2.3.1.85, 1.3.1.-). Catalysed by fatty acid synthase, animal type: Bm3778; mitochondrial enoyl-[acyl-carrier protein] reductase / trans-2-enoyl-CoA reductase: Bm13654.
9) Hexanoyl-[acp] + Malonyl-[acyl-carrier protein] <=> 3-Oxooctanoyl-[acp]. Hexanoyl-[acp] + Malonyl-[acyl-carrier protein] <=> 3-Oxooctanoyl-[acp] + CO2 + Acyl-carrier protein (R04957, EC 2.3.1.179, 2.3.1.85). Catalysed by fatty acid synthase, animal type: Bm3778; 3-oxoacyl-[acyl-carrier-protein] synthase II: Bm13845.
10) 3-Oxooctanoyl-[acp] <=> (3R)-3-Hydroxyoctanoyl-[acyl-carrier protein]. (3R)-3-Hydroxyoctanoyl-[acyl-carrier protein] + NADP+ <=> 3-Oxooctanoyl-[acp] + NADPH + H+ (R04536, EC 2.3.1.85). Catalysed by fatty acid synthase, animal type: Bm3778.
11) (3R)-3-Hydroxyoctanoyl-[acyl-carrier protein] <=> trans-Oct-2-enoyl-[acp]. (3R)-3-Hydroxyoctanoyl-[acyl-carrier protein] <=> trans-Oct-2-enoyl-[acp] + H2O (R04537, EC 2.3.1.85). Catalysed by fatty acid synthase, animal type: Bm3778.
12) trans-Oct-2-enoyl-[acp] <=> Octanoyl-[acp]. Octanoyl-[acp] + NADP+ <=> trans-Oct-2-enoyl-[acp] + NADPH + H+ (R04959, EC 2.3.1.85, 1.3.1.-). Catalysed by fatty acid synthase, animal type: Bm3778; mitochondrial enoyl-[acyl-carrier protein] reductase / trans-2-enoyl-CoA reductase: Bm13654.
13) Octanoyl-[acp] + Malonyl-[acyl-carrier protein] <=> 3-Oxodecanoyl-[acp]. Octanoyl-[acp] + Malonyl-[acyl-carrier protein] <=> 3-Oxodecanoyl-[acp] + CO2 + Acyl-carrier protein (R04960, EC 2.3.1.179, 2.3.1.85). Catalysed by fatty acid synthase, animal type: Bm3778; 3-oxoacyl-[acyl-carrier-protein] synthase II: Bm13845.
14) 3-Oxodecanoyl-[acp] <=> (3R)-3-Hydroxydecanoyl-[acyl-carrier protein]. (3R)-3-Hydroxydecanoyl-[acyl-carrier protein] + NADP+ <=> 3-Oxodecanoyl-[acp] + NADPH (R04534, EC 2.3.1.85). Catalysed by fatty acid synthase, animal type: Bm3778.
15) (3R)-3-Hydroxydecanoyl-[acyl-carrier protein] <=> trans-Dec-2-enoyl-[acp]. (3R)-3-Hydroxydecanoyl-[acyl-carrier protein] <=> trans-Dec-2-enoyl-[acp] + H2O (R04535, EC 2.3.1.85). Catalysed by fatty acid synthase, animal type: Bm3778.
16) trans-Dec-2-enoyl-[acp] <=> Decanoyl-[acp]. Decanoyl-[acp] + NADP+ <=> trans-Dec-2-enoyl-[acp] + NADPH + H+ (R04962, EC 2.3.1.85, 1.3.1.-). Catalysed by fatty acid synthase, animal type: Bm3778; mitochondrial enoyl-[acyl-carrier protein] reductase / trans-2-enoyl-CoA reductase: Bm13654.
17) Decanoyl-[acp] + Malonyl-[acyl-carrier protein] <=> 3-Oxododecanoyl-[acp]. Decanoyl-[acp] + Malonyl-[acyl-carrier protein] <=> 3-Oxododecanoyl-[acp] + CO2 + Acyl-carrier protein (R04963, EC 2.3.1.179, 2.3.1.85). Catalysed by fatty acid synthase, animal type: Bm3778; 3-oxoacyl-[acyl-carrier-protein] synthase II: Bm13845.
18) 3-Oxododecanoyl-[acp] <=> (3R)-3-Hydroxydodecanoyl-[acyl-carrier protein]. (3R)-3-Hydroxydodecanoyl-[acyl-carrier protein] + NADP+ <=> 3-Oxododecanoyl-[acp] + NADPH + H+ (R04964, EC 2.3.1.85). Catalysed by fatty acid synthase, animal type: Bm3778.
19) (3R)-3-Hydroxydodecanoyl-[acyl-carrier protein] <=> trans-Dodec-2-enoyl-[acp]. (3R)-3-Hydroxydodecanoyl-[acyl-carrier protein] <=> trans-Dodec-2-enoyl-[acp] + H2O (R04965, EC 2.3.1.85). Catalysed by fatty acid synthase, animal type: Bm3778.
20) trans-Dodec-2-enoyl-[acp] <=> Dodecanoyl-[acyl-carrier protein]. Dodecanoyl-[acyl-carrier protein] + NADP+ <=> trans-Dodec-2-enoyl-[acp] + NADPH + H+ (R04725, EC 2.3.1.85, 1.3.1.-). Catalysed by fatty acid synthase, animal type: Bm3778; mitochondrial enoyl-[acyl-carrier protein] reductase / trans-2-enoyl-CoA reductase: Bm13654.
21) Dodecanoyl-[acyl-carrier protein] + Malonyl-[acyl-carrier protein] <=> 3-Oxotetradecanoyl-[acp]. Dodecanoyl-[acyl-carrier protein] + Malonyl-[acyl-carrier protein] <=> 3-Oxotetradecanoyl-[acp] + CO2 + Acyl-carrier protein (R04726, EC 2.3.1.179, 2.3.1.85). Catalysed by fatty acid synthase, animal type: Bm3778; 3-oxoacyl-[acyl-carrier-protein] synthase II: Bm13845.
22) 3-Oxotetradecanoyl-[acp] <=> (3R)-3-Hydroxytetradecanoyl-[acyl-carrier protein]. (3R)-3-Hydroxytetradecanoyl-[acyl-carrier protein] + NADP+ <=> 3-Oxotetradecanoyl-[acp] + NADPH + H+ (R04566, EC 2.3.1.85). Catalysed by fatty acid synthase, animal type: Bm3778.
23) (3R)-3-Hydroxytetradecanoyl-[acyl-carrier protein] <=> trans-Tetradec-2-enoyl-[acp]. (3R)-3-Hydroxytetradecanoyl-[acyl-carrier protein] <=> trans-Tetradec-2-enoyl-[acp] + H2O (R04568, EC 2.3.1.85). Catalysed by fatty acid synthase, animal type: Bm3778.
24) trans-Tetradec-2-enoyl-[acp] <=> Tetradecanoyl-[acp]. Tetradecanoyl-[acp] + NADP+ <=> trans-Tetradec-2-enoyl-[acp] + NADPH + H+ (R04967, EC 2.3.1.85, 1.3.1.-). Catalysed by fatty acid synthase, animal type: Bm3778; mitochondrial enoyl-[acyl-carrier protein] reductase / trans-2-enoyl-CoA reductase: Bm13654.
25) Tetradecanoyl-[acp] + Malonyl-[acyl-carrier protein] <=> 3-Oxohexadecanoyl-[acp]. Tetradecanoyl-[acp] + Malonyl-[acyl-carrier protein] <=> 3-Oxohexadecanoyl-[acp] + CO2 + Acyl-carrier protein (R04968, EC 2.3.1.179, 2.3.1.85). Catalysed by fatty acid synthase, animal type: Bm3778; 3-oxoacyl-[acyl-carrier-protein] synthase II: Bm13845.
26) 3-Oxohexadecanoyl-[acp] <=> (3R)-3-Hydroxypalmitoyl-[acyl-carrier protein]. (3R)-3-Hydroxypalmitoyl-[acyl-carrier protein] + NADP+ <=> 3-Oxohexadecanoyl-[acp] + NADPH + H+ (R04543, EC 2.3.1.85). Catalysed by fatty acid synthase, animal type: Bm3778.
27) (3R)-3-Hydroxypalmitoyl-[acyl-carrier protein] <=> trans-Hexadec-2-enoyl-[acp]. (3R)-3-Hydroxypalmitoyl-[acyl-carrier protein] <=> trans-Hexadec-2-enoyl-[acp] + H2O (R04544, EC 2.3.1.85). Catalysed by fatty acid synthase, animal type: Bm3778.
28) trans-Hexadec-2-enoyl-[acp] <=> Hexadecanoyl-[acp]. Hexadecanoyl-[acp] + NADP+ <=> trans-Hexadec-2-enoyl-[acp] + NADPH + H+ (R04970, EC 2.3.1.85, 1.3.1.-). Catalysed by fatty acid synthase, animal type: Bm3778; mitochondrial enoyl-[acyl-carrier protein] reductase / trans-2-enoyl-CoA reductase: Bm13654.

beta-Oxidation (module M00087, complete in this genome)
1) Palmitoyl-CoA <=> trans-Hexadec-2-enoyl-CoA. Palmitoyl-CoA + FAD <=> trans-Hexadec-2-enoyl-CoA + FADH2 (R01279, EC 1.3.3.6, 1.3.8.7, 1.3.8.9). Catalysed by acyl-CoA oxidase: Bm4601 (BM_BM4601); acyl-CoA dehydrogenase: Bm2260 (BM_BM2260), Bma-acdh-7 (BM_BM6014); very long chain acyl-CoA dehydrogenase: Bma-acdh-12 (BM_BM3112).
2) trans-Hexadec-2-enoyl-CoA <=> (S)-3-Hydroxyhexadecanoyl-CoA. (S)-3-Hydroxyhexadecanoyl-CoA <=> trans-Hexadec-2-enoyl-CoA + H2O (R04738, EC 4.2.1.17). Catalysed by enoyl-CoA hydratase: Bm5593 (BM_BM5593); enoyl-CoA hydratase / long-chain 3-hydroxyacyl-CoA dehydrogenase: Bm2467 (BM_BM2467).
3) (S)-3-Hydroxyhexadecanoyl-CoA <=> 3-Oxopalmitoyl-CoA. (S)-3-Hydroxyhexadecanoyl-CoA + NAD+ <=> 3-Oxopalmitoyl-CoA + NADH + H+ (R04737, EC 1.1.1.211, 1.1.1.35). Catalysed by 3-hydroxyacyl-CoA dehydrogenase: Bm1730 (BM_BM1730); enoyl-CoA hydratase / long-chain 3-hydroxyacyl-CoA dehydrogenase: Bm2467.
4) 3-Oxopalmitoyl-CoA <=> Tetradecanoyl-CoA + Acetyl-CoA. Tetradecanoyl-CoA + Acetyl-CoA <=> CoA + 3-Oxopalmitoyl-CoA (R03991, EC 2.3.1.16). Catalysed by acetyl-CoA acyltransferase: Bm1745 (BM_BM1745).
5) Tetradecanoyl-CoA <=> trans-Tetradec-2-enoyl-CoA. Tetradecanoyl-CoA + FAD <=> trans-Tetradec-2-enoyl-CoA + FADH2 (R03990, EC 1.3.3.6, 1.3.8.7, 1.3.8.9). Catalysed by acyl-CoA oxidase: Bm4601; acyl-CoA dehydrogenase: Bm2260, Bma-acdh-7; very long chain acyl-CoA dehydrogenase: Bma-acdh-12.
6) trans-Tetradec-2-enoyl-CoA <=> (S)-3-Hydroxytetradecanoyl-CoA. (S)-3-Hydroxytetradecanoyl-CoA <=> trans-Tetradec-2-enoyl-CoA + H2O (R04740, EC 4.2.1.17). Catalysed by enoyl-CoA hydratase: Bm5593; enoyl-CoA hydratase / long-chain 3-hydroxyacyl-CoA dehydrogenase: Bm2467.
7) (S)-3-Hydroxytetradecanoyl-CoA <=> 3-Oxotetradecanoyl-CoA. (S)-3-Hydroxytetradecanoyl-CoA + NAD+ <=> 3-Oxotetradecanoyl-CoA + NADH (R04739, EC 1.1.1.211, 1.1.1.35). Catalysed by 3-hydroxyacyl-CoA dehydrogenase: Bm1730; enoyl-CoA hydratase / long-chain 3-hydroxyacyl-CoA dehydrogenase: Bm2467.
8) 3-Oxotetradecanoyl-CoA <=> Lauroyl-CoA + Acetyl-CoA. Lauroyl-CoA + Acetyl-CoA <=> CoA + 3-Oxotetradecanoyl-CoA (R03858, EC 2.3.1.16). Catalysed by acetyl-CoA acyltransferase: Bm1745.
9) Lauroyl-CoA <=> 2-trans-Dodecenoyl-CoA. Lauroyl-CoA + FAD <=> 2-trans-Dodecenoyl-CoA + FADH2 (R03857, EC 1.3.3.6, 1.3.8.7). Catalysed by acyl-CoA oxidase: Bm4601; acyl-CoA dehydrogenase: Bm2260, Bma-acdh-7.
10) 2-trans-Dodecenoyl-CoA <=> (S)-3-Hydroxydodecanoyl-CoA. (S)-3-Hydroxydodecanoyl-CoA <=> 2-trans-Dodecenoyl-CoA + H2O (R04170, EC 4.2.1.17). Catalysed by enoyl-CoA hydratase: Bm5593; enoyl-CoA hydratase / long-chain 3-hydroxyacyl-CoA dehydrogenase: Bm2467.
11) (S)-3-Hydroxydodecanoyl-CoA <=> 3-Oxododecanoyl-CoA. (S)-3-Hydroxydodecanoyl-CoA + NAD+ <=> 3-Oxododecanoyl-CoA + NADH + H+ (R04741, EC 1.1.1.211, 1.1.1.35). Catalysed by 3-hydroxyacyl-CoA dehydrogenase: Bm1730; enoyl-CoA hydratase / long-chain 3-hydroxyacyl-CoA dehydrogenase: Bm2467.
12) 3-Oxododecanoyl-CoA <=> Decanoyl-CoA + Acetyl-CoA. Decanoyl-CoA + Acetyl-CoA <=> CoA + 3-Oxododecanoyl-CoA (R04742, EC 2.3.1.16). Catalysed by acetyl-CoA acyltransferase: Bm1745.
13) Decanoyl-CoA <=> trans-Dec-2-enoyl-CoA. Decanoyl-CoA + FAD <=> trans-Dec-2-enoyl-CoA + FADH2 (R04754, EC 1.3.3.6, 1.3.8.7). Catalysed by acyl-CoA oxidase: Bm4601; acyl-CoA dehydrogenase: Bm2260, Bma-acdh-7.
14) trans-Dec-2-enoyl-CoA <=> (S)-Hydroxydecanoyl-CoA. (S)-Hydroxydecanoyl-CoA <=> trans-Dec-2-enoyl-CoA + H2O (R04744, EC 4.2.1.17). Catalysed by enoyl-CoA hydratase: Bm5593; enoyl-CoA hydratase / long-chain 3-hydroxyacyl-CoA dehydrogenase: Bm2467.
15) (S)-Hydroxydecanoyl-CoA <=> 3-Oxodecanoyl-CoA. (S)-Hydroxydecanoyl-CoA + NAD+ <=> 3-Oxodecanoyl-CoA + NADH + H+ (R04743, EC 1.1.1.211, 1.1.1.35). Catalysed by 3-hydroxyacyl-CoA dehydrogenase: Bm1730; enoyl-CoA hydratase / long-chain 3-hydroxyacyl-CoA dehydrogenase: Bm2467.
16) 3-Oxodecanoyl-CoA <=> Octanoyl-CoA + Acetyl-CoA. Octanoyl-CoA + Acetyl-CoA <=> CoA + 3-Oxodecanoyl-CoA (R03778, EC 2.3.1.16). Catalysed by acetyl-CoA acyltransferase: Bm1745.
17) Octanoyl-CoA <=> trans-Oct-2-enoyl-CoA. Octanoyl-CoA + FAD <=> trans-Oct-2-enoyl-CoA + FADH2 (R03777, EC 1.3.3.6, 1.3.8.7). Catalysed by acyl-CoA oxidase: Bm4601; acyl-CoA dehydrogenase: Bm2260, Bma-acdh-7.
18) trans-Oct-2-enoyl-CoA <=> (S)-3-Hydroxyoctanoyl-CoA. (S)-3-Hydroxyoctanoyl-CoA <=> trans-Oct-2-enoyl-CoA + H2O (R04746, EC 4.2.1.17). Catalysed by enoyl-CoA hydratase: Bm5593; enoyl-CoA hydratase / long-chain 3-hydroxyacyl-CoA dehydrogenase: Bm2467.
19) (S)-3-Hydroxyoctanoyl-CoA <=> 3-Oxooctanoyl-CoA. (S)-3-Hydroxyoctanoyl-CoA + NAD+ <=> 3-Oxooctanoyl-CoA + NADH + H+ (R04745, EC 1.1.1.211, 1.1.1.35). Catalysed by 3-hydroxyacyl-CoA dehydrogenase: Bm1730; enoyl-CoA hydratase / long-chain 3-hydroxyacyl-CoA dehydrogenase: Bm2467.
20) 3-Oxooctanoyl-CoA <=> Hexanoyl-CoA + Acetyl-CoA. Hexanoyl-CoA + Acetyl-CoA <=> CoA + 3-Oxooctanoyl-CoA (R04747, EC 2.3.1.16). Catalysed by acetyl-CoA acyltransferase: Bm1745.
21) Hexanoyl-CoA <=> trans-Hex-2-enoyl-CoA. Hexanoyl-CoA + FAD <=> trans-Hex-2-enoyl-CoA + FADH2 (R04751, EC 1.3.3.6, 1.3.8.7). Catalysed by acyl-CoA oxidase: Bm4601; acyl-CoA dehydrogenase: Bm2260, Bma-acdh-7.
22) trans-Hex-2-enoyl-CoA <=> (S)-Hydroxyhexanoyl-CoA. (S)-Hydroxyhexanoyl-CoA <=> trans-Hex-2-enoyl-CoA + H2O (R04749, EC 4.2.1.17). Catalysed by enoyl-CoA hydratase: Bm5593; enoyl-CoA hydratase / long-chain 3-hydroxyacyl-CoA dehydrogenase: Bm2467.
23) (S)-Hydroxyhexanoyl-CoA <=> 3-Oxohexanoyl-CoA. (S)-Hydroxyhexanoyl-CoA + NAD+ <=> 3-Oxohexanoyl-CoA + NADH + H+ (R04748, EC 1.1.1.211, 1.1.1.35). Catalysed by 3-hydroxyacyl-CoA dehydrogenase: Bm1730; enoyl-CoA hydratase / long-chain 3-hydroxyacyl-CoA dehydrogenase: Bm2467.
24) 3-Oxohexanoyl-CoA <=> Butanoyl-CoA + Acetyl-CoA. Acetyl-CoA + Butanoyl-CoA <=> CoA + 3-Oxohexanoyl-CoA (R01177, EC 2.3.1.16, 2.3.1.9). Catalysed by acetyl-CoA C-acetyltransferase: Bm13843 (BM_BM13843); acetyl-CoA acyltransferase: Bm1745.
25) Butanoyl-CoA <=> Crotonoyl-CoA. Butanoyl-CoA + FAD <=> FADH2 + Crotonoyl-CoA (R01175, EC 1.3.3.6, 1.3.8.7). Catalysed by acyl-CoA oxidase: Bm4601; acyl-CoA dehydrogenase: Bm2260, Bma-acdh-7.
26) Crotonoyl-CoA <=> (S)-3-Hydroxybutanoyl-CoA. (S)-3-Hydroxybutanoyl-CoA <=> Crotonoyl-CoA + H2O (R03026, EC 4.2.1.17). Catalysed by enoyl-CoA hydratase: Bm5593; enoyl-CoA hydratase / long-chain 3-hydroxyacyl-CoA dehydrogenase: Bm2467.
27) (S)-3-Hydroxybutanoyl-CoA <=> Acetoacetyl-CoA. (S)-3-Hydroxybutanoyl-CoA + NAD+ <=> Acetoacetyl-CoA + NADH + H+ (R01975, EC 1.1.1.35). Catalysed by 3-hydroxyacyl-CoA dehydrogenase: Bm1730.
28) Acetoacetyl-CoA <=> Acetyl-CoA. 2 Acetyl-CoA <=> CoA + Acetoacetyl-CoA (R00238, EC 2.3.1.16, 2.3.1.9). Catalysed by acetyl-CoA C-acetyltransferase: Bm13843; acetyl-CoA acyltransferase: Bm1745.

Fatty acid elongation in mitochondria (module M00085, complete in this genome)
1) Acyl-CoA + Acetyl-CoA => 3-Oxoacyl-CoA. Acyl-CoA + Acetyl-CoA <=> CoA + 3-Oxoacyl-CoA (R00391, EC 2.3.1.16). Catalysed by acetyl-CoA acyltransferase: Bm1745.
2) 3-Oxoacyl-CoA => (3S)-3-Hydroxyacyl-CoA. (3S)-3-Hydroxyacyl-CoA + NAD+ <=> 3-Oxoacyl-CoA + NADH + H+ (R01778, EC 1.1.1.211, 1.1.1.35). Catalysed by 3-hydroxyacyl-CoA dehydrogenase: Bm1730; enoyl-CoA hydratase / long-chain 3-hydroxyacyl-CoA dehydrogenase: Bm2467.
3) (3S)-3-Hydroxyacyl-CoA => trans-2,3-Dehydroacyl-CoA. (3S)-3-Hydroxyacyl-CoA <=> trans-2,3-Dehydroacyl-CoA + H2O (R02685, EC 4.2.1.17). Catalysed by enoyl-CoA hydratase: Bm5593; enoyl-CoA hydratase / long-chain 3-hydroxyacyl-CoA dehydrogenase: Bm2467.
4) trans-2,3-Dehydroacyl-CoA => Acyl-CoA. Acyl-CoA + NADP+ <=> trans-2,3-Dehydroacyl-CoA + NADPH + H+ (R07162, EC 1.3.1.38). Catalysed by mitochondrial enoyl-[acyl-carrier protein] reductase / trans-2-enoyl-CoA reductase: Bm13654.
5) From the substrate of step 1: Butanoyl-CoA + Acetyl-CoA <=> 3-Oxohexanoyl-CoA. Reaction R01177 (Bm13843, Bm1745), as in step 24 of module M00087.
6) 3-Oxohexanoyl-CoA <=> (S)-Hydroxyhexanoyl-CoA. Reaction R04748 (Bm1730, Bm2467), as in step 23 of module M00087.
7) (S)-Hydroxyhexanoyl-CoA <=> trans-Hex-2-enoyl-CoA. Reaction R04749 (Bm5593, Bm2467), as in step 22 of module M00087.
8) trans-Hex-2-enoyl-CoA <=> Hexanoyl-CoA. trans-Hex-2-enoyl-CoA + NADPH + H+ <=> Hexanoyl-CoA + NADP+ (R06985, EC 1.3.1.38). Catalysed by mitochondrial enoyl-[acyl-carrier protein] reductase / trans-2-enoyl-CoA reductase: Bm13654.
9) Hexanoyl-CoA + Acetyl-CoA <=> 3-Oxooctanoyl-CoA. Reaction R04747 (Bm1745), as in step 20 of module M00087.
10) 3-Oxooctanoyl-CoA <=> (S)-3-Hydroxyoctanoyl-CoA. Reaction R04745 (Bm1730, Bm2467), as in step 19 of module M00087.
11) (S)-3-Hydroxyoctanoyl-CoA <=> trans-Oct-2-enoyl-CoA. Reaction R04746 (Bm5593, Bm2467), as in step 18 of module M00087.
12) trans-Oct-2-enoyl-CoA <=> Octanoyl-CoA. Octanoyl-CoA + NADP+ <=> trans-Oct-2-enoyl-CoA + NADPH + H+ (R03776, EC 1.3.1.38). Catalysed by mitochondrial enoyl-[acyl-carrier protein] reductase / trans-2-enoyl-CoA reductase: Bm13654.
13) Octanoyl-CoA + Acetyl-CoA <=> 3-Oxodecanoyl-CoA. Reaction R03778 (Bm1745), as in step 16 of module M00087.
14) 3-Oxodecanoyl-CoA <=> (S)-Hydroxydecanoyl-CoA. Reaction R04743 (Bm1730, Bm2467), as in step 15 of module M00087.
15) (S)-Hydroxydecanoyl-CoA <=> trans-Dec-2-enoyl-CoA. Reaction R04744 (Bm5593, Bm2467), as in step 14 of module M00087.
16) trans-Dec-2-enoyl-CoA <=> Decanoyl-CoA. Decanoyl-CoA + NADP+ <=> trans-Dec-2-enoyl-CoA + NADPH + H+ (R04753, EC 1.3.1.38). Catalysed by mitochondrial enoyl-[acyl-carrier protein] reductase / trans-2-enoyl-CoA reductase: Bm13654.
17) Decanoyl-CoA + Acetyl-CoA <=> 3-Oxododecanoyl-CoA. Reaction R04742 (Bm1745), as in step 12 of module M00087.
18) 3-Oxododecanoyl-CoA <=> (S)-3-Hydroxydodecanoyl-CoA. Reaction R04741 (Bm1730, Bm2467), as in step 11 of module M00087.
19) (S)-3-Hydroxydodecanoyl-CoA <=> 2-trans-Dodecenoyl-CoA. Reaction R04170 (Bm5593, Bm2467), as in step 10 of module M00087.
20) 2-trans-Dodecenoyl-CoA <=> Lauroyl-CoA. Lauroyl-CoA + NADP+ <=> 2-trans-Dodecenoyl-CoA + NADPH + H+ (R03856, EC 1.3.1.38). Catalysed by mitochondrial enoyl-[acyl-carrier protein] reductase / trans-2-enoyl-CoA reductase: Bm13654.
21) Lauroyl-CoA + Acetyl-CoA <=> 3-Oxotetradecanoyl-CoA. Reaction R03858 (Bm1745), as in step 8 of module M00087.
22) 3-Oxotetradecanoyl-CoA <=> (S)-3-Hydroxytetradecanoyl-CoA. Reaction R04739 (Bm1730, Bm2467), as in step 7 of module M00087.
23) (S)-3-Hydroxytetradecanoyl-CoA <=> trans-Tetradec-2-enoyl-CoA. Reaction R04740 (Bm5593, Bm2467), as in step 6 of module M00087.
24) trans-Tetradec-2-enoyl-CoA <=> Tetradecanoyl-CoA. Tetradecanoyl-CoA + NADP+ <=> trans-Tetradec-2-enoyl-CoA + NADPH + H+ (R03989, EC 1.3.1.38). Catalysed by mitochondrial enoyl-[acyl-carrier protein] reductase / trans-2-enoyl-CoA reductase: Bm13654.
25) Tetradecanoyl-CoA + Acetyl-CoA <=> 3-Oxopalmitoyl-CoA. Reaction R03991 (Bm1745), as in step 4 of module M00087.
26) 3-Oxopalmitoyl-CoA <=> (S)-3-Hydroxyhexadecanoyl-CoA. Reaction R04737 (Bm1730, Bm2467), as in step 3 of module M00087.
27) (S)-3-Hydroxyhexadecanoyl-CoA <=> trans-Hexadec-2-enoyl-CoA. Reaction R04738 (Bm5593, Bm2467), as in step 2 of module M00087.
28) trans-Hexadec-2-enoyl-CoA <=> Palmitoyl-CoA. Palmitoyl-CoA + NADP+ <=> trans-Hexadec-2-enoyl-CoA + NADPH + H+ (R01278, EC 1.3.1.38). Catalysed by mitochondrial enoyl-[acyl-carrier protein] reductase / trans-2-enoyl-CoA reductase: Bm13654.

Citrate cycle (TCA cycle, Krebs cycle) (module M00009, complete in this genome)
1) Acetyl-CoA + Oxaloacetate <=> Citrate. Citrate + CoA <=> Acetyl-CoA + H2O + Oxaloacetate (R00351, EC 2.3.3.1). Catalysed by citrate synthase: Bma-cts-1 (BM_BM13960).
2) Citrate <=> Isocitrate. Citrate <=> cis-Aconitate + H2O (R01325, EC 4.2.1.3). Catalysed by aconitate hydratase: Bm4388 (BM_BM4388). Then: Isocitrate <=> cis-Aconitate + H2O (R01900, EC 4.2.1.3). Catalysed by aconitate hydratase: Bm4388. Alternatively: Citrate <=> Isocitrate (R01324, EC 4.2.1.3). Catalysed by aconitate hydratase: Bm4388.
3) Isocitrate <=> 2-Oxoglutarate. Isocitrate + NADP+ <=> Oxalosuccinate + NADPH + H+ (R01899, EC 1.1.1.42). Catalysed by isocitrate dehydrogenase: Bma-idh-2 (BM_BM13859). Then: Oxalosuccinate <=> 2-Oxoglutarate + CO2 (R00268, EC 1.1.1.42). Catalysed by isocitrate dehydrogenase: Bma-idh-2. Alternatively: Isocitrate + NADP+ <=> 2-Oxoglutarate + CO2 + NADPH + H+ (R00267, EC 1.1.1.42). Catalysed by isocitrate dehydrogenase: Bma-idh-2. Alternatively: Isocitrate + NAD+ <=> 2-Oxoglutarate + CO2 + NADH + H+ (R00709, EC 1.1.1.41). Catalysed by isocitrate dehydrogenase (NAD+): Bma-idha-1 (BM_BM13765), Bma-idhb-1 (BM_BM2649), Bm7104 (BM_BM7104).
4) 2-Oxoglutarate + Enzyme N6-(lipoyl)lysine => [Dihydrolipoyllysine-residue succinyltransferase] S-succinyldihydrolipoyllysine. 2-Oxoglutarate + Thiamin diphosphate <=> 3-Carboxy-1-hydroxypropyl-ThPP + CO2 (R00621, EC 1.2.4.2). Catalysed by 2-oxoglutarate dehydrogenase E1 component: Bma-ogdh-1 (BM_BM13728). Then: 3-Carboxy-1-hydroxypropyl-ThPP + Enzyme N6-(lipoyl)lysine <=> [Dihydrolipoyllysine-residue succinyltransferase] S-succinyldihydrolipoyllysine + Thiamin diphosphate (R03316, EC 1.2.4.2). Catalysed by 2-oxoglutarate dehydrogenase E1 component: Bma-ogdh-1. Alternatively: 2-Oxoglutarate + Enzyme N6-(lipoyl)lysine <=> [Dihydrolipoyllysine-residue succinyltransferase] S-succinyldihydrolipoyllysine + CO2 (R01700, EC 1.2.4.2). Catalysed by 2-oxoglutarate dehydrogenase E1 component: Bma-ogdh-1.
5) [Dihydrolipoyllysine-residue succinyltransferase] S-succinyldihydrolipoyllysine => Succinyl-CoA + Enzyme N6-(dihydrolipoyl)lysine. Succinyl-CoA + Enzyme N6-(dihydrolipoyl)lysine <=> CoA + [Dihydrolipoyllysine-residue succinyltransferase] S-succinyldihydrolipoyllysine (R02570, EC 2.3.1.61). Catalysed by 2-oxoglutarate dehydrogenase E2 component (dihydrolipoamide succinyltransferase): Bma-dlst-1.1 (BM_BM18211).
6) Enzyme N6-(dihydrolipoyl)lysine <=> Enzyme N6-(lipoyl)lysine. Enzyme N6-(dihydrolipoyl)lysine + NAD+ <=> Enzyme N6-(lipoyl)lysine + NADH + H+ (R07618, EC 1.8.1.4). Catalysed by dihydrolipoyl dehydrogenase: Bma-dld-1 (BM_BM13832).
7) Succinyl-CoA <=> Succinate. GTP + Succinate + CoA <=> GDP + Orthophosphate + Succinyl-CoA (R00432, EC 6.2.1.4). Catalysed by succinyl-CoA synthetase alpha subunit: Bm13824 (BM_BM13824); succinyl-CoA synthetase beta subunit: Bma-suca-1 (BM_BM4177). Alternatively: ITP + Succinate + CoA <=> IDP + Orthophosphate + Succinyl-CoA (R00727, EC 6.2.1.4). Catalysed by succinyl-CoA synthetase alpha subunit: Bm13824; succinyl-CoA synthetase beta subunit: Bma-suca-1.
8) Succinate <=> Fumarate. Quinone + Succinate <=> Hydroquinone + Fumarate (R02164, EC 1.3.5.1). Catalysed by succinate dehydrogenase (ubiquinone) flavoprotein subunit: Bm10316 (BM_BM10316), Bm1936 (BM_BM1936); succinate dehydrogenase (ubiquinone) iron-sulfur subunit: Bma-sdhb-1 (BM_BM14011); succinate dehydrogenase (ubiquinone) cytochrome b560 subunit: Bma-mev-1 (BM_BM5639); succinate dehydrogenase (ubiquinone) membrane anchor subunit: Bma-sdhd-1 (BM_BM3783).
9) Fumarate <=> (S)-Malate. (S)-Malate <=> Fumarate + H2O (R01082, EC 4.2.1.2). Catalysed by fumarate hydratase, class II: Bma-fum-1 (BM_BM4644).
10) (S)-Malate <=> Oxaloacetate. (S)-Malate + NAD+ <=> Oxaloacetate + NADH + H+ (R00342, EC 1.1.1.37). Catalysed by malate dehydrogenase: Bma-mdh-1 (BM_BM4147); malate dehydrogenase: Bma-mdh-2 (BM_BM13855).

Gluconeogenesis, oxaloacetate => fructose-6P (module M00003, complete in this genome)
1) Oxaloacetate <=> Phosphoenolpyruvate. GTP + Oxaloacetate <=> GDP + Phosphoenolpyruvate + CO2 (R00431, EC 4.1.1.32). Catalysed by phosphoenolpyruvate carboxykinase (GTP): Bma-pck-2 (BM_BM5340). Alternatively: ITP + Oxaloacetate <=> IDP + Phosphoenolpyruvate + CO2 (R00726, EC 4.1.1.32). Catalysed by phosphoenolpyruvate carboxykinase (GTP): Bma-pck-2.
2) Phosphoenolpyruvate <=> 2-Phospho-D-glycerate. 2-Phospho-D-glycerate <=> Phosphoenolpyruvate + H2O (R00658, EC 4.2.1.11). Catalysed by enolase 1/2/3: Bma-enol-1.2 (BM_BM13965).
3) 2-Phospho-D-glycerate <=> 3-Phospho-D-glycerate (R01518, EC 5.4.2.12). Catalysed by 2,3-bisphosphoglycerate-independent phosphoglycerate mutase: Bma-ipgm-1 (BM_BM13317).
4) 3-Phospho-D-glycerate <=> 3-Phospho-D-glyceroyl phosphate. ATP + 3-Phospho-D-glycerate <=> ADP + 3-Phospho-D-glyceroyl phosphate (R01512, EC 2.7.2.3). Catalysed by phosphoglycerate kinase: Bma-pgk-1 (BM_BM13839).
5) 3-Phospho-D-glyceroyl phosphate <=> D-Glyceraldehyde 3-phosphate. D-Glyceraldehyde 3-phosphate + Orthophosphate + NAD+ <=> 3-Phospho-D-glyceroyl phosphate + NADH + H+ (R01061, EC 1.2.1.12). Catalysed by glyceraldehyde 3-phosphate dehydrogenase (phosphorylating): Bm4971 (BM_BM4971), Bm5699 (BM_BM5699).
6) D-Glyceraldehyde 3-phosphate <=> Glycerone phosphate (R01015, EC 5.3.1.1). Catalysed by triosephosphate isomerase (TIM): Bma-tpi-1 (BM_BM13880).
7) Glycerone phosphate + D-Glyceraldehyde 3-phosphate <=> D-Fructose 1,6-bisphosphate. D-Fructose 1,6-bisphosphate <=> Glycerone phosphate + D-Glyceraldehyde 3-phosphate (R01068, EC 4.1.2.13). Catalysed by fructose-bisphosphate aldolase, class I: Bma-aldo-2 (BM_BM3135), Bma-aldo-1 (BM_BM5580).
8) D-Fructose 1,6-bisphosphate <=> D-Fructose 6-phosphate. D-Fructose 1,6-bisphosphate + H2O <=> D-Fructose 6-phosphate + Orthophosphate (R00762, EC 3.1.3.11). Catalysed by fructose-1,6-bisphosphatase I: Bma-fbp-1 (BM_BM13850).

Deoxyribonucleotide biosynthesis, ADP/GDP/CDP/UDP => dATP/dGTP/dCTP/dUTP (module M00053, complete in this genome)
1) ADP <=> dADP. dADP + Thioredoxin disulfide + H2O <=> Thioredoxin + ADP (R02017, EC 1.17.4.1). Catalysed by ribonucleoside-diphosphate reductase subunit M1: Bma-rnr-1 (BM_BM13811); ribonucleoside-diphosphate reductase subunit M2: Bma-rnr-2 (BM_BM13873).
2) dADP <=> dATP. ATP + dADP <=> ADP + dATP (R01137, EC 2.7.4.6). Catalysed by nucleoside-diphosphate kinase: Bma-ndk-1 (BM_BM13781), Bm8255 (BM_BM8255).
3) New starting compound: GDP <=> dGDP. dGDP + Thioredoxin disulfide + H2O <=> GDP + Thioredoxin (R02019, EC 1.17.4.1). Catalysed by ribonucleoside-diphosphate reductase subunit M1: Bma-rnr-1; ribonucleoside-diphosphate reductase subunit M2: Bma-rnr-2.
4) dGDP <=> dGTP. ATP + dGDP <=> ADP + dGTP (R01857, EC 2.7.4.6). Catalysed by nucleoside-diphosphate kinase: Bma-ndk-1, Bm8255.
5) New starting compound: CDP <=> dCDP. dCDP + Thioredoxin disulfide + H2O <=> Thioredoxin + CDP (R02024, EC 1.17.4.1). Catalysed by ribonucleoside-diphosphate reductase subunit M1: Bma-rnr-1; ribonucleoside-diphosphate reductase subunit M2: Bma-rnr-2.
6) dCDP <=> dCTP. ATP + dCDP <=> ADP + dCTP (R02326, EC 2.7.4.6). Catalysed by nucleoside-diphosphate kinase: Bma-ndk-1, Bm8255.
7) New starting compound: UDP <=> dUDP. dUDP + Thioredoxin disulfide + H2O <=> Thioredoxin + UDP (R02018, EC 1.17.4.1). Catalysed by ribonucleoside-diphosphate reductase subunit M1: Bma-rnr-1; ribonucleoside-diphosphate reductase subunit M2: Bma-rnr-2.
8) dUDP <=> dUTP. ATP + dUDP <=> ADP + dUTP (R02331, EC 2.7.4.6). Catalysed by nucleoside-diphosphate kinase: Bma-ndk-1, Bm8255.

Tetrahydrobiopterin biosynthesis, GTP => BH4 (module M00842, complete in this genome)
1) GTP <=> Formamidopyrimidine nucleoside triphosphate. GTP + H2O <=> Formamidopyrimidine nucleoside triphosphate (R00428, EC 3.5.4.16). Catalysed by GTP cyclohydrolase IA: Bma-cat-4 (BM_BM3774).
2) Formamidopyrimidine nucleoside triphosphate <=> 2,5-Diaminopyrimidine nucleoside triphosphate. Formamidopyrimidine nucleoside triphosphate + H2O <=> 2,5-Diaminopyrimidine nucleoside triphosphate + Formate (R05046, EC 3.5.4.16). Catalysed by GTP cyclohydrolase IA: Bma-cat-4.
3) 2,5-Diaminopyrimidine nucleoside triphosphate <=> 2,5-Diamino-6-(5'-triphosphoryl-3',4'-trihydroxy-2'-oxopentyl)-amino-4-oxopyrimidine (R05048, EC 3.5.4.16). Catalysed by GTP cyclohydrolase IA: Bma-cat-4.
4) 2,5-Diamino-6-(5'-triphosphoryl-3',4'-trihydroxy-2'-oxopentyl)-amino-4-oxopyrimidine <=> 7,8-Dihydroneopterin 3'-triphosphate. 7,8-Dihydroneopterin 3'-triphosphate + H2O <=> 2,5-Diamino-6-(5'-triphosphoryl-3',4'-trihydroxy-2'-oxopentyl)-amino-4-oxopyrimidine (R04639, EC 3.5.4.16). Catalysed by GTP cyclohydrolase IA: Bma-cat-4.
5) 7,8-Dihydroneopterin 3'-triphosphate <=> 6-Pyruvoyltetrahydropterin. 7,8-Dihydroneopterin 3'-triphosphate <=> 6-Pyruvoyltetrahydropterin + Triphosphate (R04286, EC 4.2.3.12). Catalysed by 6-pyruvoyltetrahydropterin/6-carboxytetrahydropterin synthase: Bma-ptps-1 (BM_BM1701).
6) 6-Pyruvoyltetrahydropterin <=> Tetrahydrobiopterin. Tetrahydrobiopterin + 2 NADP+ <=> 6-Pyruvoyltetrahydropterin + 2 NADPH + 2 H+ (R08208, EC 1.1.1.153). Catalysed by sepiapterin reductase: Bm9712 (BM_BM9712).

Pyrimidine ribonucleotide biosynthesis, UMP => UDP/UTP,CDP/CTP (module M00052, complete in this genome)
1) UMP <=> UDP. ATP + UMP <=> ADP + UDP (R00158, EC 2.7.4.14). Catalysed by UMP-CMP kinase: Bm3965 (BM_BM3965).
2) UDP <=> UTP. ATP + UDP <=> ADP + UTP (R00156, EC 2.7.4.6). Catalysed by nucleoside-diphosphate kinase: Bma-ndk-1, Bm8255.
3) UTP <=> CTP. ATP + UTP + Ammonia <=> ADP + Orthophosphate + CTP (R00571, EC 6.3.4.2). Catalysed by CTP synthase: Bma-ctps-1 (BM_BM13944). Alternatively: ATP + UTP + L-Glutamine + H2O <=> ADP + Orthophosphate + CTP + L-Glutamate (R00573, EC 6.3.4.2). Catalysed by CTP synthase: Bma-ctps-1.
4) CTP <=> CDP. ATP + CDP <=> ADP + CTP (R00570, EC 2.7.4.6). Catalysed by nucleoside-diphosphate kinase: Bma-ndk-1, Bm8255.

Pentose phosphate pathway, oxidative phase, glucose-6P => ribulose-5P (module M00006, complete in this genome)
1) beta-D-Glucose 6-phosphate <=> D-Glucono-1,5-lactone 6-phosphate. beta-D-Glucose 6-phosphate + NADP+ <=> D-Glucono-1,5-lactone 6-phosphate + NADPH + H+ (R02736, EC 1.1.1.363, 1.1.1.49). Catalysed by glucose-6-phosphate 1-dehydrogenase: Bma-gspd-1 (BM_BM13743). Alternatively: beta-D-Glucose 6-phosphate + NAD+ <=> D-Glucono-1,5-lactone 6-phosphate + NADH + H+ (R10907, EC 1.1.1.363). Catalysed by glucose-6-phosphate 1-dehydrogenase: Bma-gspd-1.
2) D-Glucono-1,5-lactone 6-phosphate <=> 6-Phospho-D-gluconate. D-Glucono-1,5-lactone 6-phosphate + H2O <=> 6-Phospho-D-gluconate (R02035, EC 3.1.1.31). Catalysed by 6-phosphogluconolactonase: Bm14017 (BM_BM14017).
3) 6-Phospho-D-gluconate <=> D-Ribulose 5-phosphate. 6-Phospho-D-gluconate + NADP+ <=> D-Ribulose 5-phosphate + CO2 + NADPH + H+ (R01528, EC 1.1.1.44). Catalysed by 6-phosphogluconate dehydrogenase: Bm13964 (BM_BM13964). Alternatively: 6-Phospho-D-gluconate + NAD+ <=> D-Ribulose 5-phosphate + CO2 + NADH + H+ (R10221, EC 1.1.1.343). Catalysed by 6-phosphogluconate dehydrogenase: Bm13964.

Pentose phosphate pathway, non-oxidative phase, fructose-6P => ribose-5P (module M00007, complete in this genome)
1) D-Fructose 6-phosphate + D-Glyceraldehyde 3-phosphate <=> D-Erythrose 4-phosphate + D-Xylulose 5-phosphate (R01067, EC 2.2.1.1). Catalysed by transketolase: Bma-tkt-1 (BM_BM13736).
2) D-Erythrose 4-phosphate + D-Fructose 6-phosphate <=> Sedoheptulose 7-phosphate + D-Glyceraldehyde 3-phosphate. Sedoheptulose 7-phosphate + D-Glyceraldehyde 3-phosphate <=> D-Erythrose 4-phosphate + D-Fructose 6-phosphate (R08575, EC 2.2.1.2). Catalysed by transaldolase: Bma-tald-1 (BM_BM13980).
